Flavonoid, isoflavonoid, and polyphenol metabolism in Streptococcus agalactiae GB00932
Subsystem of AGORA2 Streptococcus agalactiae GB00932, a genome-scale metabolic model of Streptococcus agalactiae GB00932, version 2.01. It holds 16 reactions and 12 genes.

1. S-Adenosyl-L-methionine:zymosterol C-methyltransferase
   S-Adenosyl-L-methionine + zymosterol <-> S-Adenosyl-L-homocysteine + Fecosterol + H+  (cytosol)
   Genes: SAG0363_RS119680 or WP_000158597.1

2. S-Adenosyl-L-methionine: Cycloartenol Methyltransferase
   S-Adenosyl-L-methionine + Cycloartenol <-> 24-Methylenecycloartanol + S-Adenosyl-L-homocysteine + H+  (cytosol)
   Genes: WP_000158597.1 or SAG0363_RS119680

3. S-Adenosyl-L-methionine:5,7,4-trihydroxyflavone 4-O-methyltransferase
   S-Adenosyl-L-methionine + Apigenin <-> Acacetin + S-Adenosyl-L-homocysteine + H+  (cytosol)
   Genes: SAG0363_RS110660 or WP_000244918.1

4. hydroxycinnamoyl-CoA:anthocyanidin 3,5-diglucoside 5-O-glucoside-6-O-hydroxycinnamoyltransferase
   Caffeoyl-CoA + Pelargonidin 3,5-di-beta-D-glucoside <-> CoA + H+ + Pelargonidin 3-glucoside 5-caffeoylglucoside  (cytosol)
   Genes: SAG0363_RS111630

5. hydroxycinnamoyl-CoA:anthocyanidin 3,5-diglucoside 5-O-glucoside-6-O-hydroxycinnamoyltransferase
   Caffeoyl-CoA + Delphinidin 3,5-diglucoside <-> CoA + Delphinidin 3-glucoside 5-caffoyl-glucoside + H+  (cytosol)
   Genes: SAG0363_RS111630

6. hydroxycinnamoyl-CoA:anthocyanidin 3,5-diglucoside 5-O-glucoside-6-O-hydroxycinnamoyltransferase
   4-coumaroyl-CoA(4-) + Pelargonidin 3,5-di-beta-D-glucoside <-> Pelargonidin 3-O-beta-D-glucoside 5-O-(6-coumaroyl-beta-D-glucoside) + CoA  (cytosol)
   Genes: SAG0363_RS111630

7. hydroxycinnamoyl-CoA:anthocyanidin 3,5-diglucoside 5-O-glucoside-6-O-hydroxycinnamoyltransferase
   4-coumaroyl-CoA(4-) + Delphinidin 3,5-diglucoside <-> Delphinidin 3-O-beta-D-glucoside 5-O-(6-coumaroyl-beta-D-glucoside) + CoA  (cytosol)
   Genes: SAG0363_RS111630

8. hydroxycinnamoyl-CoA:anthocyanidin 3,5-diglucoside 5-O-glucoside-6-O-hydroxycinnamoyltransferase
   Caffeoyl-CoA + Cyanin <-> Cyanidin 3-glucoside 5-caffeoylglucoside + CoA + H+  (cytosol)
   Genes: SAG0363_RS111630

9. hydroxycinnamoyl-CoA:anthocyanidin 3,5-diglucoside 5-O-glucoside-6-O-hydroxycinnamoyltransferase
   4-coumaroyl-CoA(4-) + Cyanin <-> Cyanidin 3-O-beta-D-glucoside 5-O-(6-coumaroyl-beta-D-glucoside) + CoA  (cytosol)
   Genes: SAG0363_RS111630

10. (R)-mandelate:NAD+ 2-oxidoreductase
   NAD+ + (R)-Mandelate <-> Benzoylformate + H+ + NADH  (cytosol)
   Genes: SAG0363_RS112445 or WP_000542452.1

11. (R)-(+)-Citronellal:NAD+ Oxidoreductase
   H2O + NAD+ + (R)-(+)-Citronellal <-> Citronellate + 2 H+ + NADH  (cytosol)
   Genes: WP_000542452.1 or SAG0363_RS112445

12. (S)-(-)-Citronellal:NAD+ Oxidoreductase
   H2O + NAD+ + (S)-3,7-Dimethyloct-6-enal <-> Citronellate + 2 H+ + NADH  (cytosol)
   Genes: SAG0363_RS112445 or WP_000542452.1

13. thiomorpholine-3-carboxylate:NADP+ 5,6-oxidoreductase
   NADP+ + Thiomorpholine 3-carboxylate <-> 3,4-Dehydrothiomorpholine-3-carboxylate + H+ + NADPH  (cytosol)
   Genes: QOR44_RS05405 [WP_000766628.1] or QOR44_RS05410 [WP_000673640.1]

14. thiomorpholine-3-carboxylate:NAD+ 5,6-oxidoreductase
   NAD+ + Thiomorpholine 3-carboxylate <-> 3,4-Dehydrothiomorpholine-3-carboxylate + H+ + NADH  (cytosol)
   Genes: QOR44_RS05410 [WP_000673640.1] or QOR44_RS05405 [WP_000766628.1]

15. violaxanthin-neoxanthin isomerase (epoxide-opening)
   Violaxanthin <-> Neoxanthin  (cytosol)
   Genes: WP_000049271.1 or SAG0363_RS114810 or WP_000675284.1

16. violaxanthin-neoxanthin isomerase (epoxide-opening)
   9-cis-Neoxanthin <-> 9-cis-Violaxanthin  (cytosol)
   Genes: SAG0363_RS114810 or WP_000049271.1 or WP_000675284.1